iJR904 (JBEI/jqmm): OUT
Organism: Escherichia coli str. K-12 substr. MG1655
3 reactions.

- 0.05 5 Methyltetrahydrofolate + 5e-05 Acetyl CoA + 0.488 L Alanine + 0.001 AMP + 0.281 L Arginine + 0.229 L Asparagine + 0.229 L Aspartate + 45.7318 ATP + 0.000129 Cardiolipin Ecoli + 6e-06 CoA + 0.126 CTP + 0.087 L Cysteine + 0.0247 dATP + 0.0254 dCTP + 0.0254 dGTP + 0.0247 dTTP + 1e-05 FAD + 0.25 L Glutamine + 0.25 L Glutamate + 0.582 Glycine + 0.154 glycogen + 0.203 GTP + 45.5608 H2O + 0.09 L Histidine + 0.276 L Isoleucine + 0.428 L Leucine + 0.0084 lipopolysaccharide Ecoli + 0.326 L Lysine + 0.146 L Methionine + 0.00215 NAD+ + 5e-05 Nicotinamide adenine dinucleotide reduced + 0.00013 NADP+ + 0.0004 Nicotinamide adenine dinucleotide phosphate reduced + 0.001935 Phosphatidylethanolamine ecoli + 0.0276 Peptidoglycan subunit of Escherichia coli + 0.000464 Phosphatidylglycerol Ecoli + 0.176 L Phenylalanine + 0.21 L Proline + 5.2e-05 phosphatidylserine Ecoli + 0.035 Putrescine + 0.205 L Serine + 0.007 Spermidine + 3e-06 Succinyl CoA + 0.241 L Threonine + 0.054 L Tryptophan + 0.131 L Tyrosine + 0.003 UDPglucose + 0.136 UTP + 0.402 L Valine => 45.5608 ADP + 45.5603 H + 45.5628 Phosphate + 0.7302 Diphosphate in the cytosol. BiomassEcoli, no gene assigned.
Boundary reactions, extracellular space, closed by default: Acetate.
Boundary reactions, extracellular space, enters the system: D Glucose.